One subsystem of Generic genome-scale metabolic model of Homo sapiens (QuantitativeBiology/ai-hackathon-humangem), a genome-scale metabolic model of Homo sapiens: 33 reactions and 16 genes.

1. steroid sulfatase (sulfoglycolithocholate), EC 3.1.6.2
   H2O + sulfoglycolithocholate → glycolithocholate + H+ + sulfate  (cytosol)
   Genes: STS
   Evidence: PMID 1606923, 10049998
   MetaNetX MNXR158459

2. Cholate:CoA ligase (AMP-forming), EC 6.2.1.7
   ATP + cholate + CoA → AMP + choloyl-CoA + PPi  (endoplasmic reticulum)
   Genes: SLC27A5 or SLC27A2
   Evidence: PMID 10749848, 10884298, 438652
   Rhea 23535, 23532; KEGG R02794; MetaNetX MNXR189050

3. solute carrier organic anion transporter (cholate)
   cholate [extracellular] + GSH [cytosol] + HCO3- [cytosol] ⇌ cholate [cytosol] + GSH [extracellular] + HCO3- [extracellular]
   Genes: SLCO1A2 or SLCO1B3
   Evidence: PMID 11076394, 11076396, 14579113
   MetaNetX MNXR106036

4. solute carrier organic anion transporter (cholate)
   cholate [extracellular] + glutathionyl-leukotriene C4 [cytosol] + HCO3- [cytosol] ⇌ cholate [cytosol] + glutathionyl-leukotriene C4 [extracellular] + HCO3- [extracellular]
   Genes: SLCO1A2 or SLCO1B3
   Evidence: PMID 11076394, 11076396, 14579113
   MetaNetX MNXR106048

5. solute carrier organic anion transporter (cholate)
   cholate [extracellular] + HCO3- [cytosol] + S-glutathionyl-2-4-dinitrobenzene [cytosol] ⇌ cholate [cytosol] + HCO3- [extracellular] + S-glutathionyl-2-4-dinitrobenzene [extracellular]
   Genes: SLCO1A2 or SLCO1B3
   Evidence: PMID 11076394, 11076396, 14579113
   MetaNetX MNXR106049

6. solute carrier organic anion transporter (cholate)
   cholate [extracellular] + HCO3- [cytosol] + S-glutathionyl-ethacrynic acid [cytosol] ⇌ cholate [cytosol] + HCO3- [extracellular] + S-glutathionyl-ethacrynic acid [extracellular]
   Genes: SLCO1A2 or SLCO1B3
   Evidence: PMID 11076394, 11076396, 14579113
   MetaNetX MNXR106050

7. solute carrier organic anion transporter (glycocholate)
   glycocholate [extracellular] + GSH [cytosol] + HCO3- [cytosol] ⇌ glycocholate [cytosol] + GSH [extracellular] + HCO3- [extracellular]
   Genes: SLCO1A2 or SLCO1B3
   Evidence: PMID 11076394, 11076396, 14579113
   MetaNetX MNXR106037

8. glycocholate phosphorylation
   ATP [cytosol] + glycocholate [cytosol] + H2O [cytosol] → ADP [cytosol] + glycocholate [extracellular] + H+ [cytosol] + Pi [cytosol]
   Genes: ABCB11 or ABCC3 or ABCC4 or SLC51A or SLC51B or ABCC11
   Evidence: PMID 12663868, 17404808, 11076396
   Rhea 50057, 50056; MetaNetX MNXR100072

9. solute carrier (glycocholate)
   glycocholate [extracellular] + Na+ [extracellular] → glycocholate [cytosol] + Na+ [cytosol]
   Genes: SLC10A1 or SLC10A2
   Evidence: PMID 15297262
   MetaNetX MNXR163355

10. solute carrier organic anion transporter (glutathionyl-leukotriene C4)
   glutathionyl-leukotriene C4 [cytosol] + glycocholate [extracellular] + HCO3- [cytosol] ⇌ glutathionyl-leukotriene C4 [extracellular] + glycocholate [cytosol] + HCO3- [extracellular]
   Genes: SLCO1A2 or SLCO1B3
   Evidence: PMID 11076394, 11076396, 14579113
   MetaNetX MNXR106051

11. solute carrier organic anion transporter (chenodiol)
   chenodiol [extracellular] + glutathionyl-leukotriene C4 [cytosol] + HCO3- [cytosol] ⇌ chenodiol [cytosol] + glutathionyl-leukotriene C4 [extracellular] + HCO3- [extracellular]
   Genes: SLCO1A2 or SLCO1B3
   Evidence: PMID 11076394, 11076396, 14579113
   MetaNetX MNXR106054

12. ATP binding cassette subfamily C (chenodiol)
   ATP [cytosol] + chenodiol [cytosol] + H2O [cytosol] → ADP [cytosol] + chenodiol [extracellular] + H+ [cytosol] + Pi [cytosol]
   Genes: ABCC2 or ABCC1
   Evidence: PMID 14716480, 15209530, 15297262
   MetaNetX MNXR105414

13. solute carrier (chenodiol)
   chenodiol [extracellular] + 2 Na+ [extracellular] → chenodiol [cytosol] + 2 Na+ [cytosol]
   Genes: SLC10A1 or SLC10A2
   Evidence: PMID 11076396, 11819755, 17404808, 6384004
   MetaNetX MNXR105478

14. solute carrier organic anion transporter (chenodiol)
   chenodiol [extracellular] + HCO3- [cytosol] + S-glutathionyl-2-4-dinitrobenzene [cytosol] ⇌ chenodiol [cytosol] + HCO3- [extracellular] + S-glutathionyl-2-4-dinitrobenzene [extracellular]
   Genes: SLCO1A2 or SLCO1B3
   Evidence: PMID 11076394, 11076396, 14579113
   MetaNetX MNXR106055

15. solute carrier organic anion transporter (chenodiol)
   chenodiol [extracellular] + HCO3- [cytosol] + S-glutathionyl-ethacrynic acid [cytosol] ⇌ chenodiol [cytosol] + HCO3- [extracellular] + S-glutathionyl-ethacrynic acid [extracellular]
   Genes: SLCO1A2 or SLCO1B3
   Evidence: PMID 11076394, 11076396, 14579113
   MetaNetX MNXR106056

16. solute carrier organic anion transporter (GSH)
   GSH [cytosol] + HCO3- [cytosol] + taurocholate [extracellular] ⇌ GSH [extracellular] + HCO3- [extracellular] + taurocholate [cytosol]
   Genes: SLCO1A2 or SLCO1B3
   Evidence: PMID 11076394, 11076396, 14579113
   MetaNetX MNXR106038

17. solute carrier organic anion transporter (GSH)
   GSH [cytosol] + HCO3- [cytosol] + taurochenodeoxycholate [extracellular] ⇌ GSH [extracellular] + HCO3- [extracellular] + taurochenodeoxycholate [cytosol]
   Genes: SLC7A9 or SLCO1A2 or SLCO1B3
   Evidence: PMID 11076394, 11076396, 14579113
   MetaNetX MNXR106039

18. solute carrier organic anion transporter (glycocholate)
   glycocholate [extracellular] + HCO3- [cytosol] + S-glutathionyl-2-4-dinitrobenzene [cytosol] ⇌ glycocholate [cytosol] + HCO3- [extracellular] + S-glutathionyl-2-4-dinitrobenzene [extracellular]
   Genes: SLCO1A2 or SLCO1B3
   Evidence: PMID 11076394, 11076396, 14579113
   MetaNetX MNXR106052

19. solute carrier organic anion transporter (glycocholate)
   glycocholate [extracellular] + HCO3- [cytosol] + S-glutathionyl-ethacrynic acid [cytosol] ⇌ glycocholate [cytosol] + HCO3- [extracellular] + S-glutathionyl-ethacrynic acid [extracellular]
   Genes: SLCO1A2 or SLCO1B3
   Evidence: PMID 11076394, 11076396, 14579113
   MetaNetX MNXR106053

20. solute carrier organic anion transporter (glutathionyl-leukotriene C4)
   glutathionyl-leukotriene C4 [cytosol] + HCO3- [cytosol] + taurocholate [extracellular] ⇌ glutathionyl-leukotriene C4 [extracellular] + HCO3- [extracellular] + taurocholate [cytosol]
   Genes: SLCO1A2 or SLCO1B3
   Evidence: PMID 11076394, 11076396, 14579113
   MetaNetX MNXR106057

21. solute carrier organic anion transporter (glutathionyl-leukotriene C4)
   glutathionyl-leukotriene C4 [cytosol] + HCO3- [cytosol] + taurochenodeoxycholate [extracellular] ⇌ glutathionyl-leukotriene C4 [extracellular] + HCO3- [extracellular] + taurochenodeoxycholate [cytosol]
   Genes: SLC7A9 or SLCO1A2 or SLCO1B3
   Evidence: PMID 11076394, 11076396, 14579113
   MetaNetX MNXR106060

22. solute carrier organic anion transporter (S-glutathionyl-2-4-dinitrobenzene)
   HCO3- [cytosol] + S-glutathionyl-2-4-dinitrobenzene [cytosol] + taurocholate [extracellular] ⇌ HCO3- [extracellular] + S-glutathionyl-2-4-dinitrobenzene [extracellular] + taurocholate [cytosol]
   Genes: SLCO1A2 or SLCO1B3
   Evidence: PMID 11076394, 11076396, 14579113
   MetaNetX MNXR106058

23. solute carrier organic anion transporter (S-glutathionyl-ethacrynic acid)
   HCO3- [cytosol] + S-glutathionyl-ethacrynic acid [cytosol] + taurocholate [extracellular] ⇌ HCO3- [extracellular] + S-glutathionyl-ethacrynic acid [extracellular] + taurocholate [cytosol]
   Genes: SLCO1A2 or SLCO1B3
   Evidence: PMID 11076394, 11076396, 14579113
   MetaNetX MNXR106059

24. solute carrier organic anion transporter (S-glutathionyl-2-4-dinitrobenzene)
   HCO3- [cytosol] + S-glutathionyl-2-4-dinitrobenzene [cytosol] + taurochenodeoxycholate [extracellular] ⇌ HCO3- [extracellular] + S-glutathionyl-2-4-dinitrobenzene [extracellular] + taurochenodeoxycholate [cytosol]
   Genes: SLC7A9 or SLCO1A2 or SLCO1B3
   Evidence: PMID 11076394, 11076396, 14579113
   MetaNetX MNXR106061

25. solute carrier organic anion transporter (S-glutathionyl-ethacrynic acid)
   HCO3- [cytosol] + S-glutathionyl-ethacrynic acid [cytosol] + taurochenodeoxycholate [extracellular] ⇌ HCO3- [extracellular] + S-glutathionyl-ethacrynic acid [extracellular] + taurochenodeoxycholate [cytosol]
   Genes: SLCO1A2 or SLCO1B3
   Evidence: PMID 11076394, 11076396, 14579113
   MetaNetX MNXR106062

26. taurochenodeoxycholate phosphorylation
   ATP [cytosol] + H2O [cytosol] + taurochenodeoxycholate [cytosol] → ADP [cytosol] + H+ [cytosol] + Pi [cytosol] + taurochenodeoxycholate [extracellular]
   Genes: ABCB11 or ABCC1 or ABCC3 or ABCC4 or SLC51A or SLC51B
   Evidence: PMID 12663868, 17404808, 11076396
   Rhea 50065, 50064; MetaNetX MNXR207149

27. solute carrier (taurochenodeoxycholate)
   2 Na+ [extracellular] + taurochenodeoxycholate [extracellular] → 2 Na+ [cytosol] + taurochenodeoxycholate [cytosol]
   Genes: SLC10A1 or SLC10A2
   Evidence: PMID 11076396, 11819755, 17404808, 6384004
   Rhea 71923; MetaNetX MNXR105479

28. taurocholate phosphorylation
   ATP [cytosol] + H2O [cytosol] + taurocholate [cytosol] → ADP [cytosol] + H+ [cytosol] + Pi [cytosol] + taurocholate [extracellular]
   Genes: ABCB11 or ABCC3 or ABCC4 or SLC51A or SLC51B or ABCC11
   Evidence: PMID 12663868, 17404808, 11076396
   Rhea 50053, 50052; MetaNetX MNXR104744

29. solute carrier (taurocholate)
   2 Na+ [extracellular] + taurocholate [extracellular] → 2 Na+ [cytosol] + taurocholate [cytosol]
   Genes: SLC10A1 or SLC10A2
   Evidence: PMID 11076396, 11819755, 17404808, 6384004
   Rhea 71875; MetaNetX MNXR104743

30. solute carrier (glycocholate)
   glycocholate [extracellular] + 2 Na+ [extracellular] → glycocholate [cytosol] + 2 Na+ [cytosol]
   Genes: SLC10A1 or SLC10A2
   Evidence: PMID 11076396, 11819755, 17404808, 6384004
   Rhea 71935; MetaNetX MNXR100071

31. ATP binding cassette subfamily C (bilirubin-bisglucuronoside)
   ATP [cytosol] + bilirubin-bisglucuronoside [cytosol] + H2O [cytosol] → ADP [cytosol] + bilirubin-bisglucuronoside [extracellular] + H+ [cytosol] + Pi [cytosol]
   Genes: ABCC2 or ABCC1 or ABCC3
   Evidence: PMID 16983557, 16847695
   MetaNetX MNXR96252

32. solute carrier (glycochenodeoxycholate)
   glycochenodeoxycholate [extracellular] + 2 Na+ [extracellular] → glycochenodeoxycholate [cytosol] + 2 Na+ [cytosol]
   Genes: SLC10A1 or SLC10A2
   Evidence: PMID 11076396, 11819755, 17404808, 6384004
   Rhea 72059; MetaNetX MNXR105480

33. glycochenodeoxycholate phosphorylation
   ATP [cytosol] + glycochenodeoxycholate [cytosol] + H2O [cytosol] → ADP [cytosol] + glycochenodeoxycholate [extracellular] + H+ [cytosol] + Pi [cytosol]
   Genes: ABCB11 or ABCC3 or ABCC4 or SLC51A or SLC51B
   Evidence: PMID 12663868, 17404808, 11076396
   Rhea 50061, 50060; MetaNetX MNXR105429

Subsystem: Bile acid recycling